One subsystem of GCF_002393265.1 (allons42/eBiota), a genome-scale metabolic model of an organism or community that the file does not name: 6 reactions and 2 genes.
The model file names no subsystems; reactions are grouped by the subsystem or pathway that their identifiers have in BiGG, VMH, KEGG or MetaCyc, so a group may be only a fragment of its pathway.

1. Quinon:iron(III) oxidoreductase
   2 Fe3+ [extracellular space] + Ubiquinol [cytosol] -> 2 Fe2+ [extracellular space] + 2 H+ [extracellular space] + Ubiquinone [cytosol]

2. Succinate dehydrogenase cytochrome b
   FADH2 + Ubiquinone -> FAD + Ubiquinol  (cytosol)
   Genes: WP_096741271.1

3. Ferredoxin NADPH linked hydrogenase
   2 H2 + NADP+ + Ferredoxin (oxidized form 4:2) <-> 3 H+ + NADPH + Ferredoxin (reduced form 4:2)  (cytosol)

4. NAD:FAD oxidoreductase
   FADH2 + 2 NAD+ + Ferredoxin (reduced form 4:2) <-> FAD + 2 NADH + Ferredoxin (oxidized form 4:2)  (cytosol)

5. Rubredoxin oxidoreductase
   NADH + 2 Rubredoxin oxidized -> H+ + NAD+ + 2 Rubredoxin reduced  (cytosol)
   Genes: WP_096742858.1

6. Rubredoxin oxygen reductase
   4 H+ + O2 + 4 Rubredoxin reduced -> 2 H2O + 4 Rubredoxin oxidized  (cytosol)

Genes: WP_096742858.1, WP_096741271.1

Subsystem: Energy Metabolism